One subsystem of Path2Models BMID000000142099, a genome-scale metabolic model of Ignavibacterium album (strain DSM 19864 / JCM 16511 / NBRC 101810 / Mat9-16): 4 reactions and 6 genes.
The model assigns no subsystems; reactions are grouped by the KEGG pathway of their KEGG reaction, so a group may be only a fragment of its pathway. Arrows are two-way because the pipeline did not curate directions.

1. dTDP-6-deoxy-L-talose:NADP+ 4-oxidoreductase, EC 1.1.1.133, 1.1.1.134
   H(+) + dTDP-4-dehydro-6-deoxy-L-mannose(2-) + NADPH ⇌ NADP(+) + dTDP-6-deoxy-beta-L-mannose  (intracellular)
   Genes: IALB_0713 or IALB_2709

2. dTDP-4-dehydro-6-deoxy-D-glucose 3,5-epimerase, EC 5.1.3.13
   dTDP-4-dehydro-6-deoxy-L-mannose(2-) ⇌ dTDP-4-dehydro-6-deoxy-alpha-D-glucose  (intracellular)
   Genes: IALB_2964

3. dTDPglucose 4,6-hydro-lyase, EC 4.2.1.46
   H2O + dTDP-4-dehydro-6-deoxy-alpha-D-glucose ⇌ dTDP-alpha-D-glucose  (intracellular)
   Genes: IALB_0715 or IALB_1403

4. dTTP:alpha-D-glucose-1-phosphate thymidylyltransferase, EC 2.7.7.24, 2.7.7.33
   H(+) + diphosphate(3-) + dTDP-alpha-D-glucose ⇌ H(+) + dTTP(3-) + alpha-D-glucose 1-phosphate(2-)  (intracellular)
   Genes: IALB_2963

Genes: IALB_0713, IALB_2709, IALB_2964, IALB_0715, IALB_1403, IALB_2963

Subsystem: Polyketide sugar unit biosynthesis